Lachnobacterium_bovis_C6A12_[LacbovC6A12_FD]-draft (thh32/MiMiC2): pyruvate fermentation to isobutanol (engineered)
Organism: Lachnobacterium bovis C6A12
13 reactions and 6 genes.

1. pyruvate:thiamin diphosphate acetaldehydetransferase (decarboxylating) (rxn00011_c0), EC 4.1.1.1
   H+ + Pyruvate + TPP -> CO2 + 2-Hydroxyethyl-ThPP  (cytosol)
   Genes: scaffold00006_73564_75279 or scaffold00013_12258_13958

2. Propane-1,3-diol:NAD+ 1-oxidoreductase (rxn01710_c0), EC 1.1.1.202
   H+ + NADH + Propanal <-> NAD + Optal  (cytosol)
   Genes: scaffold00003_5758_6798 or scaffold00007_162968_161769

3. 2,3-Dihydroxy-3-methylbutanoate:NADP+ oxidoreductase (isomerizing) (rxn02186_c0), EC 1.1.1.86, 1.1.1.89
   H+ + NADPH + ALCTT -> NADP + 2,3-Dihydroxy-isovalerate  (cytosol)
   Genes: scaffold00002_96526_97497

4. 2,3-Dihydroxy-3-methylbutanoate hydro-lyase (rxn00898_c0), EC 4.2.1.9
   2,3-Dihydroxy-isovalerate -> H2O + 3-Methyl-2-oxobutanoate  (cytosol)
   Genes: scaffold00006_71862_73517

5. (R)-2,3-Dihydroxy-3-methylbutanoate:NADP+ oxidoreductase (isomerizing) (rxn03068_c0), EC 1.1.1.86, 1.1.1.89
   NADP + 2,3-Dihydroxy-isovalerate <-> H+ + NADPH + 2-Oxo-3-hydroxyisovalerate  (cytosol)
   Genes: scaffold00002_96526_97497

6. (S)-2-Acetolactate methylmutase (rxn15511_c0), EC 1.1.1.86, 1.1.1.89
   (2S)-2-hydroxy-2-methyl-3-oxobutanoate <-> 2-Oxo-3-hydroxyisovalerate  (cytosol)
   Genes: scaffold00002_96526_97497

7. (S)-2-Aceto-2-hydroxybutanoate:NADP+ oxidoreductase (isomerizing) (rxn03436_c0), EC 1.1.1.86, 1.1.1.89
   2-Aceto-2-hydroxybutanoate <-> (R)-3-Hydroxy-3-methyl-2-oxopentanoate  (cytosol)
   Genes: scaffold00002_96526_97497

8. (R)-2,3-Dihydroxy-3-methylpentanoate:NADP+ oxidoreductase (isomerizing) (rxn03435_c0), EC 1.1.1.86, 1.1.1.89
   NADP + 2,3-Dihydroxy-3-methylvalerate <-> H+ + NADPH + (R)-3-Hydroxy-3-methyl-2-oxopentanoate  (cytosol)
   Genes: scaffold00002_96526_97497

9. ketol-acid reductoisomerase (2-Acetolactate) (rxn08764_c0), EC 1.1.1.86, 1.1.1.89
   H+ + NADPH + 2-Aceto-2-hydroxybutanoate <-> NADP + 2,3-Dihydroxy-3-methylvalerate  (cytosol)
   Genes: scaffold00002_96526_97497

10. (R)-2,3-Dihydroxy-3-methylpentanoate hydro-lyase (rxn03437_c0), EC 4.2.1.9
   2,3-Dihydroxy-3-methylvalerate -> H2O + 3MOP  (cytosol)
   Genes: scaffold00006_71862_73517

11. dihydroxy-acid dehydratase (2,3-dihydroxy-3-methylpentanoate) (rxn09889_c0), EC 4.2.1.9
   2,3-Dihydroxy-3-methylvalerate -> H2O + (R)-2-Oxo-3-methylpentanoate  (cytosol)
   Genes: scaffold00006_71862_73517

12. (R)-2,3-Dihydroxy-3-methylbutanoate:NADP+ oxidoreductase (isomerizing) (rxn15466_c0), EC 1.1.1.86, 1.1.1.89
   NADP + (2R)-2,3-dihydroxy-3-methylbutanoate <-> H+ + NADPH + (2S)-2-hydroxy-2-methyl-3-oxobutanoate  (cytosol)
   Genes: scaffold00002_96526_97497

13. (R)-2,3-Dihydroxy-3-methylbutanoate hydro-lyase (rxn15467_c0), EC 4.2.1.9
   (2R)-2,3-dihydroxy-3-methylbutanoate -> H2O + 3-Methyl-2-oxobutanoate  (cytosol)
   Genes: scaffold00006_71862_73517

Genes: scaffold00006_73564_75279, scaffold00013_12258_13958, scaffold00006_71862_73517, scaffold00003_5758_6798, scaffold00007_162968_161769, scaffold00002_96526_97497